Empty model structure (h-escoffier/vibrio-natriegens-apparent-turnover-numbers-example-simulations): Glycolysis / Gluconeogenesis
Organism: Homo sapiens
17 reactions and 43 genes.
The model file names no subsystems; reactions are grouped by the subsystem or pathway that their identifiers have in BiGG, VMH, KEGG or MetaCyc, so a group may be only a fragment of its pathway.

- CoAm + NADm + pyruvatem → acetylCoAm + CO2m + NADHm in the mitochondrium. PDH (EC 1.2.1.51, 2.3.1.12, 1.8.1.4, 1.2.4.2, 1.2.1.104, 1.2.4.4, 2.3.1.168, 1.2.4.1, 1.2.1.-, 2.3.1.61), encoded by DLD and PDHX and DLAT and PDHB and (PDHA1 or PDHA2).
- GTPc + OAAc → CO2c + GDPc + PEPc in the cytosol. PEPCK (EC 4.1.1.32), encoded by PCK1.
- 2phosphoDglyceratec ⇌ H2Oc + PEPc in the cytosol. Enolase (EC 4.2.1.11), encoded by ENO1 or ENO3 or ENO2.
- glucose6phosphatec + H2Oc → glucosec + Pic in the cytosol. Glucose-6-phosphate phosphatase (EC 3.1.3.25, 3.1.3.58, 3.1.3.2, 3.1.3.9), encoded by G6PC1 or G6PC3 or G6PC2.
- ATPc + glucosec → ADPc + glucose6phosphatec + Hc in the cytosol. GCK1 (EC 2.7.1.59, 2.7.1.4, 2.7.1.2, 2.7.1.55, 2.7.1.1, 2.7.1.60, 2.7.1.147), encoded by GCK or HKDC1 or HK1 or HK2 or HK3.
- 1_3bisphosphoDglyceratec + ADPc → 3phosphoDglyceratec + ATPc in the cytosol. Phosphoglycerate kinase (EC 2.7.2.10, 2.7.2.3), encoded by PGK1 or PGK2.
- 3phosphoDglyceratec ⇌ 2phosphoDglyceratec in the cytosol. PGM_1 (EC 5.4.2.12, 5.4.2.11, 5.4.2.1), encoded by PGAM2 or PGAM1 or BPGM.
- ATPc + fructose6phosphatec → ADPc + fructose1_6bisphosphatec + Hc in the cytosol. PFK1 (EC 2.7.1.11), encoded by PFKP or PFKL or PFKM.
- ADPc + Hc + PEPc → ATPc + pyruvatec in the cytosol. PK (EC 2.7.1.40), encoded by PKM or PKLR.
- Hc + NADHc + pyruvatec → lactatec + NADc in the cytosol. LDH (EC 1.1.1.27), encoded by LDHB or LDHA or UEVLD or LDHC or LDHAL6A or LDHAL6B.
- GAPc + NADc + Pic → 1_3bisphosphoDglyceratec + Hc + NADHc in the cytosol. GAPDH (EC 1.2.1.12, 1.2.1.59), encoded by GAPDHS or GAPDH.
- 1_3bisphosphoDglyceratec → 2_3bisphosphoDglyceratec + Hc in the cytosol. 13BPGM (EC 5.4.2.4, 5.4.2.1), encoded by PGAM2 or PGAM1 or BPGM.
- 2_3bisphosphoDglyceratec + H2Oc → 3phosphoDglyceratec + Pic in the cytosol. 23BPGM (EC 5.4.2.11, 5.4.2.4, 3.1.3.13), encoded by PGAM2 or PGAM1 or BPGM.
- fructose1_6bisphosphatec + H2Oc → fructose6phosphatec + Pic in the cytosol. Fructose-bisphosphatase (EC 3.1.3.11), encoded by FBP2 or FBP1.
- fructose1_6bisphosphatec → DHAPc + GAPc in the cytosol. FBPALDO (EC 4.1.2.13, 6.2.1.-), encoded by ALDOC or ALDOB or ALDOA.
- DHAPc ⇌ GAPc in the cytosol. Triose-phosphate isomerase (EC 5.3.1.1), encoded by TPI1.
- glucose6phosphatec → fructose6phosphatec in the cytosol. GPI (EC 5.3.1.9), encoded by GPI.

Genes: GCK, HKDC1, HK1, HK2, HK3, G6PC1, G6PC3, G6PC2, GPI, PFKP, PFKL, PFKM, FBP2, FBP1, ALDOC, ALDOB, ALDOA, TPI1, GAPDHS, GAPDH, PGK1, PGK2, PGAM2, PGAM1, BPGM, ENO1, ENO3, ENO2, PKM, PKLR, LDHB, LDHA, UEVLD, LDHC, LDHAL6A, LDHAL6B, DLD, PDHX, DLAT, PDHB, PDHA1, PDHA2, PCK1